One subsystem of Path2Models BMID000000141891, a genome-scale metabolic model of Rhizobium leguminosarum bv. trifolii (strain WSM1325): 24 reactions and 26 genes.
The model assigns no subsystems; reactions are grouped by the KEGG pathway of their KEGG reaction, so a group may be only a fragment of its pathway. Arrows are two-way because the pipeline did not curate directions.

reaction | equation | compartment | EC | gene rule | PMID
Pyridoxamine-5'-phosphate:oxygen oxidoreductase (deaminating) | H2O + pyridoxamine 5'-phosphate(1-) + dioxygen ⇌ NH4(+) + pyridoxal 5'-phosphate + hydrogen peroxide | intracellular | 1.4.3.5 | Rleg_0634 or MetaCyc_GHX2_5193_MONOMER or MetaCyc_GHX2_804_MONOMER or MetaCyc_GHX2_807_MONOMER or MetaCyc_GHX2_872_MONOMER or MetaCyc_GHX2_1066_MONOMER or MetaCyc_GHX2_1571_MONOMER or MetaCyc_GHX2_2271_MONOMER or MetaCyc_GHX2_3127_MONOMER or MetaCyc_GHX2_641_MONOMER | -
Pyridoxamine:oxygen oxidoreductase (deaminating) | H2O + dioxygen + pyridoxaminium(1+) ⇌ NH4(+) + hydrogen peroxide + pyridoxal | intracellular | 1.4.3.5 | Rleg_0634 | -
2-(Acetamidomethylene)succinate amidohydrolase (deaminating, decarboxylating) | H(+) + 2-(acetamidomethylidene)succinate(2-) + 2 H2O ⇌ CO(2) + NH4(+) + 4-oxobutanoate + acetate | intracellular | 3.5.1.29 | - | -
3-Hydroxy-2-methylpyridine-4,5-dicarboxylate 4-carboxy-lyase | H(+) + 5-hydroxy-6-methylpyridine-3,4-dicarboxylate ⇌ CO(2) + 5-hydroxy-6-methylpyridine-3-carboxylate | intracellular | 4.1.1.51 | - | -
3-hydroxy-2-methylpyridine-5-carboxylate,NADPH:oxygen oxidoreductase (decyclizing) | 5-hydroxy-6-methylpyridine-3-carboxylate + dioxygen + NADPH ⇌ 2-(acetamidomethylidene)succinate(2-) + NADP(+) | intracellular | 1.14.12.4 | - | -
Pyridoxine:NADP+ 4-oxidoreductase | H(+) + pyridoxal + NADPH ⇌ pyridoxine + NADP(+) | intracellular | 1.1.1.65 | Rleg_0634 | -
ATP:pyridoxine 5'-phosphotransferase | H(+) + pyridoxine 5'-phosphate(2-) + ADP ⇌ ATP + pyridoxine | intracellular | 2.7.1.-, 2.7.1.35 | Rleg_4236 | -
Pyridoxine:oxygen oxidoreductase (deaminating) | dioxygen + pyridoxine ⇌ hydrogen peroxide + pyridoxal | intracellular | 1.1.3.12, 1.4.3.5 | Rleg_0634 or MetaCyc_GHX2_5223_MONOMER | -
ATP:pyridoxal 5'-phosphotransferase | H(+) + pyridoxal 5'-phosphate + ADP ⇌ ATP + pyridoxal | intracellular | 2.7.1.35 | Rleg_4236 or MetaCyc_GHX2_4288_MONOMER | -
pyridoxal-5'-phosphate phosphohydrolase | pyridoxal + phosphate ⇌ pyridoxal 5'-phosphate + H2O | intracellular | 3.1.3.74 | Rleg_4236 | -
Pyridoxine 5-phosphate:oxygen oxidoreductase | dioxygen + pyridoxine 5'-phosphate(2-) ⇌ pyridoxal 5'-phosphate + hydrogen peroxide | intracellular | 1.4.3.5 | Rleg_0634 or MetaCyc_GHX2_641_MONOMER | -
Pyridoxamine:pyruvate aminotransferase | pyruvate + pyridoxaminium(1+) ⇌ pyridoxal + L-alanine zwitterion | intracellular | 2.6.1.30 | MetaCyc_GHX2_6861_MONOMER | -
Pyridoxal:NAD+ 4-oxidoreductase | H(+) + NADH(2-) + 4-pyridoxolactone ⇌ pyridoxal + NAD(+) | intracellular | 1.1.1.107 | MetaCyc_GHX2_160_MONOMER | -
NAD-dependent threonine 4-phosphate dehydrogenase | 2 H(+) + NADH(2-) + (2S)-2-amino-3-oxo-4-(phosphonatooxy)butanoate ⇌ 4-(phosphonooxy)-L-threonine + NAD(+) | intracellular | 1.1.1.262 | Rleg_1207 or Rleg_6275 or MetaCyc_GHX2_6997_MONOMER or MetaCyc_GHX2_1216_MONOMER | -
4-phospho-D-erythronate:NAD+ 2-oxidoreductase | H(+) + NADH(2-) + (R)-3-hydroxy-2-oxo-4-(phosphonatoooxy)butanoate ⇌ 4-O-phosphonato-D-erythronate(3-) + NAD(+) | intracellular | 1.1.1.290 | MetaCyc_GHX2_3526_MONOMER | -
D-erythrose 4-phosphate:NAD+ oxidoreductase | H2O + D-erythrose 4-phosphate(2-) + NAD(+) ⇌ 2 H(+) + NADH(2-) + 4-O-phosphonato-D-erythronate(3-) | intracellular | 1.2.1.72 | MetaCyc_GHX2_3574_MONOMER | -
O-Phospho-4-hydroxy-L-threonine phospho-lyase (adding water) | H2O + 4-(phosphonooxy)-L-threonine ⇌ 4-hydroxy-L-threonine + phosphate | intracellular | 4.2.3.1 | Rleg_0692 | -
O-Phospho-4-hydroxy-L-threonine:2-oxoglutarate aminotransferase | 2-oxoglutarate + 4-(phosphonooxy)-L-threonine ⇌ (R)-3-hydroxy-2-oxo-4-(phosphonatoooxy)butanoate + L-glutamate | intracellular | 2.6.1.52 | Rleg_3487 or MetaCyc_GHX2_3527_MONOMER | -
pyridoxine-5'-phosphate phosphohydrolase | H2O + pyridoxine 5'-phosphate(2-) ⇌ pyridoxine + phosphate | intracellular | 3.1.3.74 | Rleg_4236 | -
R07406 | 2 H(+) + (2S)-2-amino-3-oxo-4-(phosphonatooxy)butanoate ⇌ 3-ammonio-2-oxopropyl phosphate(1-) + CO(2) | intracellular | 1.1.1.262 | - | -
pyridoxine 5'-phosphate synthase | H(+) + 2 H2O + pyridoxine 5'-phosphate(2-) + phosphate ⇌ 3-ammonio-2-oxopropyl phosphate(1-) + 1-deoxy-D-xylulose 5-phosphate(2-) | intracellular | 2.6.99.2 | Rleg_2768 or MetaCyc_GHX2_2798_MONOMER | -
ATP:pyridoxal 5'-phosphotransferase | H(+) + pyridoxamine 5'-phosphate(1-) + ADP ⇌ ATP + pyridoxaminium(1+) | intracellular | 2.7.1.35 | Rleg_4236 or MetaCyc_GHX2_4288_MONOMER | -
pyridoxamine-5'-phosphate phosphohydrolase | H2O + pyridoxamine 5'-phosphate(1-) ⇌ pyridoxaminium(1+) + phosphate | intracellular | 3.1.3.74 | Rleg_4236 | -
4-Pyridoxolactone lactonohydrolase | H(+) + 4-pyridoxate ⇌ 4-pyridoxolactone + H2O | intracellular | 3.1.1.27 | - | -

Genes: Rleg_0634, MetaCyc_GHX2_5193_MONOMER, MetaCyc_GHX2_804_MONOMER, MetaCyc_GHX2_807_MONOMER, MetaCyc_GHX2_872_MONOMER, MetaCyc_GHX2_1066_MONOMER, MetaCyc_GHX2_1571_MONOMER, MetaCyc_GHX2_2271_MONOMER, MetaCyc_GHX2_3127_MONOMER, MetaCyc_GHX2_641_MONOMER, Rleg_4236, MetaCyc_GHX2_4288_MONOMER, Rleg_0692, Rleg_1207, Rleg_6275, MetaCyc_GHX2_6997_MONOMER, MetaCyc_GHX2_1216_MONOMER, Rleg_3487, MetaCyc_GHX2_3527_MONOMER, MetaCyc_GHX2_5223_MONOMER, Rleg_2768, MetaCyc_GHX2_2798_MONOMER, MetaCyc_GHX2_3526_MONOMER, MetaCyc_GHX2_3574_MONOMER, MetaCyc_GHX2_6861_MONOMER, MetaCyc_GHX2_160_MONOMER

Subsystem: Vitamin B6 metabolism